One subsystem of AGORA2 Escherichia coli KTE185, a genome-scale metabolic model of Escherichia coli KTE185, version 2.01: 1138 reactions (part 5 of 5).

922. beta-glucuronidase reaction product export SKF 104557  (N-Despropyl Ropinirole), periplasmatic
   SKF 104557 (N-Despropyl Ropinirole) [cytosol] → SKF 104557 (N-Despropyl Ropinirole) [periplasm]

923. SKF 104557  (N-Despropyl Ropinirole) diffusion extracellular to periplasm
   SKF 104557 (N-Despropyl Ropinirole) [extracellular space] ⇌ SKF 104557 (N-Despropyl Ropinirole) [periplasm]

924. SKF 96990 Glucuronide diffusion extracellular to periplasm
   SKF 96990 Glucuronide [extracellular space] ⇌ SKF 96990 Glucuronide [periplasm]

925. Glucuronate transport in via proton symport SKF 96990 Glucuronide, periplasmatic
   proton [periplasm] + SKF 96990 Glucuronide [periplasm] → proton [cytosol] + SKF 96990 Glucuronide [cytosol]

926. beta-glucuronidase reaction product export SKF 96990, periplasmatic
   SKF 96990 [cytosol] → SKF 96990 [periplasm]

927. SKF 96990 diffusion extracellular to periplasm
   SKF 96990 [extracellular space] ⇌ SKF 96990 [periplasm]

928. SKF 89124 Glucuronide diffusion extracellular to periplasm
   SKF 89124 Glucuronide [extracellular space] ⇌ SKF 89124 Glucuronide [periplasm]

929. Glucuronate transport in via proton symport SKF 89124 Glucuronide, periplasmatic
   proton [periplasm] + SKF 89124 Glucuronide [periplasm] → proton [cytosol] + SKF 89124 Glucuronide [cytosol]

930. beta-glucuronidase reaction product export Hydroxy Ropinirole, periplasmatic
   Hydroxy Ropinirole [cytosol] → Hydroxy Ropinirole [periplasm]

931. Hydroxy Ropinirole diffusion extracellular to periplasm
   Hydroxy Ropinirole [extracellular space] ⇌ Hydroxy Ropinirole [periplasm]

932. rosuvastatin-glucuronide diffusion extracellular to periplasm
   rosuvastatin-glucuronide [extracellular space] ⇌ rosuvastatin-glucuronide [periplasm]

933. Glucuronate transport in via proton symport rosuvastatin-glucuronide, periplasmatic
   proton [periplasm] + rosuvastatin-glucuronide [periplasm] → proton [cytosol] + rosuvastatin-glucuronide [cytosol]

934. beta-glucuronidase reaction product export rosuvastatin, periplasmatic
   rosuvastatin [cytosol] → rosuvastatin [periplasm]

935. rosuvastatin diffusion extracellular to periplasm
   rosuvastatin [extracellular space] ⇌ rosuvastatin [periplasm]

936. R-6-Hydroxywarfarin Glucuronate diffusion extracellular to periplasm
   R-6-Hydroxywarfarin Glucuronate [extracellular space] ⇌ R-6-Hydroxywarfarin Glucuronate [periplasm]

937. Glucuronate transport in via proton symport R-6-Hydroxywarfarin Glucuronate, periplasmatic
   R-6-Hydroxywarfarin Glucuronate [periplasm] + proton [periplasm] → R-6-Hydroxywarfarin Glucuronate [cytosol] + proton [cytosol]

938. beta-glucuronidase reaction product export R-6-Hydroxywarfarin, periplasmatic
   R-6-Hydroxywarfarin [cytosol] → R-6-Hydroxywarfarin [periplasm]

939. R-6-Hydroxywarfarin diffusion extracellular to periplasm
   R-6-Hydroxywarfarin [extracellular space] ⇌ R-6-Hydroxywarfarin [periplasm]

940. R-7-Hydroxy Warfarin Glucuronate diffusion extracellular to periplasm
   R-7-Hydroxy Warfarin Glucuronate [extracellular space] ⇌ R-7-Hydroxy Warfarin Glucuronate [periplasm]

941. Glucuronate transport in via proton symport R-7-Hydroxy Warfarin Glucuronate, periplasmatic
   R-7-Hydroxy Warfarin Glucuronate [periplasm] + proton [periplasm] → R-7-Hydroxy Warfarin Glucuronate [cytosol] + proton [cytosol]

942. beta-glucuronidase reaction product export R-7-Hydroxywarfarin, periplasmatic
   R-7-Hydroxywarfarin [cytosol] → R-7-Hydroxywarfarin [periplasm]

943. R-7-Hydroxywarfarin diffusion extracellular to periplasm
   R-7-Hydroxywarfarin [extracellular space] ⇌ R-7-Hydroxywarfarin [periplasm]

944. R-8-Hydroxywarfarin Glucuronate diffusion extracellular to periplasm
   R-8-Hydroxywarfarin Glucuronate [extracellular space] ⇌ R-8-Hydroxywarfarin Glucuronate [periplasm]

945. Glucuronate transport in via proton symport R-8-Hydroxywarfarin Glucuronate, periplasmatic
   R-8-Hydroxywarfarin Glucuronate [periplasm] + proton [periplasm] → R-8-Hydroxywarfarin Glucuronate [cytosol] + proton [cytosol]

946. beta-glucuronidase reaction product export R-8-Hydroxywarfarin, periplasmatic
   R-8-Hydroxywarfarin [cytosol] → R-8-Hydroxywarfarin [periplasm]

947. R-8-Hydroxywarfarin diffusion extracellular to periplasm
   R-8-Hydroxywarfarin [extracellular space] ⇌ R-8-Hydroxywarfarin [periplasm]

948. Salicin diffusion extracellular to periplasm
   Salicin [extracellular space] ⇌ Salicin [periplasm]

949. salicin transport via PEP:Pyr PTS, periplasmatic
   Phosphoenolpyruvate [cytosol] + Salicin [periplasm] → Pyruvate [cytosol] + Salicin 6-phosphate [cytosol]

950. D-glucitol diffusion extracellular to periplasm
   D-glucitol [extracellular space] ⇌ D-glucitol [periplasm]

951. D sorbitol transport via PEPPyr PTS, periplasmatic
   Phosphoenolpyruvate [cytosol] + D-glucitol [periplasm] → Pyruvate [cytosol] + D-Sorbitol 6-phosphate [cytosol]

952. beta-glucuronidase reaction product export Sb-611855 (Intermediate Of M3), periplasmatic
   Sb-611855 (Intermediate Of M3) [cytosol] → Sb-611855 (Intermediate Of M3) [periplasm]

953. Sb-611855 (Intermediate Of M3) diffusion extracellular to periplasm
   Sb-611855 (Intermediate Of M3) [extracellular space] ⇌ Sb-611855 (Intermediate Of M3) [periplasm]

954. beta-glucuronidase reaction product export Sb_Y (Intermediate Of M4), periplasmatic
   Sb_Y (Intermediate Of M4) [cytosol] → Sb_Y (Intermediate Of M4) [periplasm]

955. Sb_Y (Intermediate Of M4) diffusion extracellular to periplasm
   Sb_Y (Intermediate Of M4) [extracellular space] ⇌ Sb_Y (Intermediate Of M4) [periplasm]

956. SCH 488128 diffusion extracellular to periplasm
   SCH 488128 [extracellular space] ⇌ SCH 488128 [periplasm]

957. Glucuronate transport in via proton symport SCH 488128, periplasmatic
   proton [periplasm] + SCH 488128 [periplasm] → proton [cytosol] + SCH 488128 [cytosol]

958. SCH 57871 Glucuronide diffusion extracellular to periplasm
   SCH 57871 Glucuronide [extracellular space] ⇌ SCH 57871 Glucuronide [periplasm]

959. Glucuronate transport in via proton symport SCH 57871 Glucuronide, periplasmatic
   proton [periplasm] + SCH 57871 Glucuronide [periplasm] → proton [cytosol] + SCH 57871 Glucuronide [cytosol]

960. beta-glucuronidase reaction product export SCH 57871, periplasmatic
   SCH 57871 [cytosol] → SCH 57871 [periplasm]

961. SCH 57871 diffusion extracellular to periplasm
   SCH 57871 [extracellular space] ⇌ SCH 57871 [periplasm]

962. selenite diffusion extracellular to periplasm
   selenite [extracellular space] ⇌ selenite [periplasm]

963. selenate diffusion extracellular to periplasm
   selenate [extracellular space] ⇌ selenate [periplasm]

964. D-serine diffusion extracellular to periplasm
   D-serine [extracellular space] ⇌ D-serine [periplasm]

965. d_Serine transport via proton symport, periplasmatic
   proton [periplasm] + D-serine [periplasm] ⇌ proton [cytosol] + D-serine [cytosol]

966. L-serine diffusion extracellular to periplasm
   L-serine [extracellular space] ⇌ L-serine [periplasm]

967. Major Facilitator (Mfs) Tcdb:2.A.18.8.1, periplasmatic
   proton [periplasm] + L-serine [periplasm] → proton [cytosol] + L-serine [cytosol]

968. Major Facilitator (Mfs) Tcdb:2.A.1.44.1, periplasmatic
   L-serine [periplasm] ⇌ L-serine [cytosol]

969. Nw 1689 Acyl Glucuronide diffusion extracellular to periplasm
   Nw 1689 Acyl Glucuronide [extracellular space] ⇌ Nw 1689 Acyl Glucuronide [periplasm]

970. Glucuronate transport in via proton symport Nw 1689 Acyl Glucuronide, periplasmatic
   proton [periplasm] + Nw 1689 Acyl Glucuronide [periplasm] → proton [cytosol] + Nw 1689 Acyl Glucuronide [cytosol]

971. beta-glucuronidase reaction product export Nw 1689 (N-Dealkylated Safinamide), periplasmatic
   Nw 1689 (N-Dealkylated Safinamide) [cytosol] → Nw 1689 (N-Dealkylated Safinamide) [periplasm]

972. Nw 1689 (N-Dealkylated Safinamide) diffusion extracellular to periplasm
   Nw 1689 (N-Dealkylated Safinamide) [extracellular space] ⇌ Nw 1689 (N-Dealkylated Safinamide) [periplasm]

973. Sulfathiazole Glucuronide diffusion extracellular to periplasm
   Sulfathiazole Glucuronide [extracellular space] ⇌ Sulfathiazole Glucuronide [periplasm]

974. Glucuronate transport in via proton symport Sulfathiazole Glucuronide, periplasmatic
   proton [periplasm] + Sulfathiazole Glucuronide [periplasm] → proton [cytosol] + Sulfathiazole Glucuronide [cytosol]

975. beta-glucuronidase reaction product export Sulfathiazole, periplasmatic
   Sulfathiazole [cytosol] → Sulfathiazole [periplasm]

976. Sulfathiazole diffusion extracellular to periplasm
   Sulfathiazole [extracellular space] ⇌ Sulfathiazole [periplasm]

977. Siroheme diffusion extracellular to periplasm
   Siroheme [extracellular space] ⇌ Siroheme [periplasm]

978. Siroheme transport via ABC system, periplasmatic
   ATP [cytosol] + Water [cytosol] + Siroheme [periplasm] → ADP [cytosol] + proton [cytosol] + hydrogenphosphate [cytosol] + Siroheme [cytosol]

979. simvastatin-acyl-glucuronide diffusion extracellular to periplasm
   simvastatin-acyl-glucuronide [extracellular space] ⇌ simvastatin-acyl-glucuronide [periplasm]

980. Glucuronate transport in via proton symport simvastatin-acyl-glucuronide, periplasmatic
   proton [periplasm] + simvastatin-acyl-glucuronide [periplasm] → proton [cytosol] + simvastatin-acyl-glucuronide [cytosol]

981. 2-Sulfamoylacetylphenol Glucuronide diffusion extracellular to periplasm
   2-Sulfamoylacetylphenol Glucuronide [extracellular space] ⇌ 2-Sulfamoylacetylphenol Glucuronide [periplasm]

982. Glucuronate transport in via proton symport 2-Sulfamoylacetylphenol Glucuronide, periplasmatic
   proton [periplasm] + 2-Sulfamoylacetylphenol Glucuronide [periplasm] → proton [cytosol] + 2-Sulfamoylacetylphenol Glucuronide [cytosol]

983. beta-glucuronidase reaction product export 2-Sulfamoylacetylphenol, periplasmatic
   2-Sulfamoylacetylphenol [cytosol] → 2-Sulfamoylacetylphenol [periplasm]

984. 2-Sulfamoylacetylphenol diffusion extracellular to periplasm
   2-Sulfamoylacetylphenol [extracellular space] ⇌ 2-Sulfamoylacetylphenol [periplasm]

985. beta-glucuronidase reaction product export simvastatin dihydroxy acid form, periplasmatic
   simvastatin dihydroxy acid form [cytosol] → simvastatin dihydroxy acid form [periplasm]

986. simvastatin dihydroxy acid form diffusion extracellular to periplasm
   simvastatin dihydroxy acid form [extracellular space] ⇌ simvastatin dihydroxy acid form [periplasm]

987. SN38 glucuronide diffusion extracellular to periplasm
   SN38 glucuronide [extracellular space] ⇌ SN38 glucuronide [periplasm]

988. Glucuronate transport in via proton symport SN38 glucuronide, periplasmatic
   proton [periplasm] + SN38 glucuronide [periplasm] → proton [cytosol] + SN38 glucuronide [cytosol]

989. beta-glucuronidase reaction product export SN-38 (active metabolite of irinotecan), periplasmatic
   SN-38 [cytosol] → SN-38 [periplasm]

990. SN-38 diffusion extracellular to periplasm
   SN-38 [extracellular space] ⇌ SN-38 [periplasm]

991. sulfate diffusion extracellular to periplasm
   sulfate [extracellular space] ⇌ sulfate [periplasm]

992. sulfate transport in via proton symport, periplasmatic
   proton [periplasm] + sulfate [periplasm] ⇌ proton [cytosol] + sulfate [cytosol]

993. sulfate transport via ABC system, periplasmatic, EC 3.6.3.25
   ATP [cytosol] + Water [cytosol] + sulfate [periplasm] → ADP [cytosol] + proton [cytosol] + hydrogenphosphate [cytosol] + sulfate [cytosol]

994. Spermidine diffusion extracellular to periplasm
   Spermidine [extracellular space] ⇌ Spermidine [periplasm]

995. spermidine transport via ABC system, periplasmatic, EC 3.6.3.31
   ATP [cytosol] + Water [cytosol] + Spermidine [periplasm] → ADP [cytosol] + proton [cytosol] + hydrogenphosphate [cytosol] + Spermidine [cytosol]

996. Sulfinpyrazone Glucuronide diffusion extracellular to periplasm
   Sulfinpyrazone Glucuronide [extracellular space] ⇌ Sulfinpyrazone Glucuronide [periplasm]

997. Glucuronate transport in via proton symport Sulfinpyrazone Glucuronide, periplasmatic
   proton [periplasm] + Sulfinpyrazone Glucuronide [periplasm] → proton [cytosol] + Sulfinpyrazone Glucuronide [cytosol]

998. Sulfinpyrazone Sulfone Glucuronide diffusion extracellular to periplasm
   Sulfinpyrazone Sulfone Glucuronide [extracellular space] ⇌ Sulfinpyrazone Sulfone Glucuronide [periplasm]

999. Glucuronate transport in via proton symport Sulfinpyrazone Sulfone Glucuronide, periplasmatic
   proton [periplasm] + Sulfinpyrazone Sulfone Glucuronide [periplasm] → proton [cytosol] + Sulfinpyrazone Sulfone Glucuronide [cytosol]

1000. beta-glucuronidase reaction product export Sulfinpyrazone Sulfone, periplasmatic
   Sulfinpyrazone Sulfone [cytosol] → Sulfinpyrazone Sulfone [periplasm]

1001. Sulfinpyrazone Sulfone diffusion extracellular to periplasm
   Sulfinpyrazone Sulfone [extracellular space] ⇌ Sulfinpyrazone Sulfone [periplasm]

1002. beta-glucuronidase reaction product export Sulfinpyrazone, periplasmatic
   Sulfinpyrazone [cytosol] → Sulfinpyrazone [periplasm]

1003. Sulfinpyrazone diffusion extracellular to periplasm
   Sulfinpyrazone [extracellular space] ⇌ Sulfinpyrazone [periplasm]

1004. Sitagliptin M3 (Ether Glucuronide Conjugate Of A Hydroxylated Derivative) diffusion extracellular to periplasm
   Sitagliptin M3 (Ether Glucuronide Conjugate Of A Hydroxylated Derivative) [extracellular space] ⇌ Sitagliptin M3 (Ether Glucuronide Conjugate Of A Hydroxylated Derivative) [periplasm]

1005. Glucuronate transport in via proton symport Sitagliptin M3 (Ether Glucuronide Conjugate Of A Hydroxylated Derivative), periplasm... <Preview truncated at 128 characters>
   proton [periplasm] + Sitagliptin M3 (Ether Glucuronide Conjugate Of A Hydroxylated Derivative) [periplasm] → proton [cytosol] + Sitagliptin M3 (Ether Glucuronide Conjugate Of A Hydroxylated Derivative) [cytosol]

1006. Sitagliptin M4 (N-Carbomyl Glucuronide Conjugate) diffusion extracellular to periplasm
   Sitagliptin M4 (N-Carbomyl Glucuronide Conjugate) [extracellular space] ⇌ Sitagliptin M4 (N-Carbomyl Glucuronide Conjugate) [periplasm]

1007. Glucuronate transport in via proton symport Sitagliptin M4 (N-Carbomyl Glucuronide Conjugate), periplasmatic
   proton [periplasm] + Sitagliptin M4 (N-Carbomyl Glucuronide Conjugate) [periplasm] → proton [cytosol] + Sitagliptin M4 (N-Carbomyl Glucuronide Conjugate) [cytosol]

1008. beta-glucuronidase reaction product export Sitagliptin, periplasmatic
   Sitagliptin [cytosol] → Sitagliptin [periplasm]

1009. Sitagliptin diffusion extracellular to periplasm
   Sitagliptin [extracellular space] ⇌ Sitagliptin [periplasm]

1010. Sucrose diffusion extracellular to periplasm
   Sucrose [extracellular space] ⇌ Sucrose [periplasm]

1011. sucrose transport via PEP:Pyr PTS, periplasmatic
   Phosphoenolpyruvate [cytosol] + Sucrose [periplasm] → Pyruvate [cytosol] + Sucrose 6-phosphate [cytosol]

1012. sulfoacetate diffusion extracellular to periplasm
   sulfoacetate [extracellular space] ⇌ sulfoacetate [periplasm]

1013. sulfoacetate transport via ABC system, periplasmatic
   ATP [cytosol] + Water [cytosol] + sulfoacetate [periplasm] → ADP [cytosol] + proton [cytosol] + hydrogenphosphate [cytosol] + sulfoacetate [cytosol]

1014. S-4-Hydroxywarfarin Glucuronate diffusion extracellular to periplasm
   S-4-Hydroxywarfarin Glucuronate [extracellular space] ⇌ S-4-Hydroxywarfarin Glucuronate [periplasm]

1015. Glucuronate transport in via proton symport S-4-Hydroxywarfarin Glucuronate, periplasmatic
   S-4-Hydroxywarfarin Glucuronate [periplasm] + proton [periplasm] → S-4-Hydroxywarfarin Glucuronate [cytosol] + proton [cytosol]

1016. beta-glucuronidase reaction product export S-4-Hydroxywarfarin, periplasmatic
   S-4-Hydroxywarfarin [cytosol] → S-4-Hydroxywarfarin [periplasm]

1017. S-4-Hydroxywarfarin diffusion extracellular to periplasm
   S-4-Hydroxywarfarin [extracellular space] ⇌ S-4-Hydroxywarfarin [periplasm]

1018. S-6-Hydroxywarfarin Glucuronate diffusion extracellular to periplasm
   S-6-Hydroxywarfarin Glucuronate [extracellular space] ⇌ S-6-Hydroxywarfarin Glucuronate [periplasm]

1019. Glucuronate transport in via proton symport S-6-Hydroxywarfarin Glucuronate, periplasmatic
   S-6-Hydroxywarfarin Glucuronate [periplasm] + proton [periplasm] → S-6-Hydroxywarfarin Glucuronate [cytosol] + proton [cytosol]

1020. beta-glucuronidase reaction product export S-6-Hydroxywarfarin, periplasmatic
   S-6-Hydroxywarfarin [cytosol] → S-6-Hydroxywarfarin [periplasm]

1021. S-6-Hydroxywarfarin diffusion extracellular to periplasm
   S-6-Hydroxywarfarin [extracellular space] ⇌ S-6-Hydroxywarfarin [periplasm]

1022. D-Tagaturonate diffusion extracellular to periplasm
   D-Tagaturonate [extracellular space] ⇌ D-Tagaturonate [periplasm]

1023. D-Tagaturonate transport via ABC system, periplasmatic
   ATP [cytosol] + Water [cytosol] + D-Tagaturonate [periplasm] → ADP [cytosol] + proton [cytosol] + hydrogenphosphate [cytosol] + D-Tagaturonate [cytosol]

1024. N-(2-Methyl-3-Chlorophenyl)-Anthranilic Acid diffusion extracellular to periplasm
   N-(2-Methyl-3-Chlorophenyl)-Anthranilic Acid [extracellular space] ⇌ N-(2-Methyl-3-Chlorophenyl)-Anthranilic Acid [periplasm]

1025. Glucuronate transport in via proton symport N-(2-Methyl-3-Chlorophenyl)-Anthranilic Acid, periplasmatic
   proton [periplasm] + N-(2-Methyl-3-Chlorophenyl)-Anthranilic Acid [periplasm] → proton [cytosol] + N-(2-Methyl-3-Chlorophenyl)-Anthranilic Acid [cytosol]

1026. Taurine diffusion extracellular to periplasm
   Taurine [extracellular space] ⇌ Taurine [periplasm]

1027. taurine transport via ABC system, periplasmatic, EC 3.6.3.36
   ATP [cytosol] + Water [cytosol] + Taurine [periplasm] → ADP [cytosol] + proton [cytosol] + hydrogenphosphate [cytosol] + Taurine [cytosol]

1028. Taurocholate diffusion extracellular to periplasm
   taurocholate [extracellular space] ⇌ taurocholate [periplasm]

1029. taurochenodeoxycholate diffusion extracellular to periplasm
   taurochenodeoxycholate [extracellular space] ⇌ taurochenodeoxycholate [periplasm]

1030. Taurodeoxycholic acid diffusion extracellular to periplasm
   Taurodeoxycholic acid [extracellular space] ⇌ Taurodeoxycholic acid [periplasm]

1031. Troglitazone Glucuronide diffusion extracellular to periplasm
   Troglitazone Glucuronide [extracellular space] ⇌ Troglitazone Glucuronide [periplasm]

1032. Glucuronate transport in via proton symport Troglitazone Glucuronide, periplasmatic
   proton [periplasm] + Troglitazone Glucuronide [periplasm] → proton [cytosol] + Troglitazone Glucuronide [cytosol]

1033. beta-glucuronidase reaction product export Troglitazone, periplasmatic
   Troglitazone [cytosol] → Troglitazone [periplasm]

1034. Troglitazone diffusion extracellular to periplasm
   Troglitazone [extracellular space] ⇌ Troglitazone [periplasm]

1035. Tetrahydrofolate secretion, periplasmatic
   5,6,7,8-Tetrahydrofolate [cytosol] → 5,6,7,8-Tetrahydrofolate [periplasm]

1036. 5,6,7,8-Tetrahydrofolate diffusion extracellular to periplasm
   5,6,7,8-Tetrahydrofolate [extracellular space] ⇌ 5,6,7,8-Tetrahydrofolate [periplasm]

1037. Thiamin diffusion extracellular to periplasm
   Thiamin [extracellular space] ⇌ Thiamin [periplasm]

1038. thiamine transport via ABC system, periplasmatic
   ATP [cytosol] + Water [cytosol] + Thiamin [periplasm] → ADP [cytosol] + proton [cytosol] + hydrogenphosphate [cytosol] + Thiamin [cytosol]

1039. Thiamine Transport in via Proton Antiport, periplasmatic
   proton [cytosol] + Thiamin [periplasm] ⇌ proton [periplasm] + Thiamin [cytosol]

1040. L-threonine diffusion extracellular to periplasm
   L-threonine [extracellular space] ⇌ L-threonine [periplasm]

1041. L-threonine reversible transport via proton symport, periplasmatic
   proton [periplasm] + L-threonine [periplasm] ⇌ proton [cytosol] + L-threonine [cytosol]

1042. beta-glucuronidase reaction product export thiomethyl-sulphoxide-conjugate-acetaminophen, periplasmatic
   thiomethyl-sulphoxide-conjugate-acetaminophen [cytosol] → thiomethyl-sulphoxide-conjugate-acetaminophen [periplasm]

1043. thiomethyl-sulphoxide-conjugate-acetaminophen diffusion extracellular to periplasm
   thiomethyl-sulphoxide-conjugate-acetaminophen [extracellular space] ⇌ thiomethyl-sulphoxide-conjugate-acetaminophen [periplasm]

1044. Thymidine diffusion extracellular to periplasm
   Thymidine [extracellular space] ⇌ Thymidine [periplasm]

1045. Thymidine Transport in via Proton Symport Reversible, periplasmatic
   proton [periplasm] + Thymidine [periplasm] ⇌ proton [cytosol] + Thymidine [cytosol]

1046. beta-glucuronidase reaction product export Tolfenamic Acid 1A, periplasmatic
   Tolfenamic Acid 1A [cytosol] → Tolfenamic Acid 1A [periplasm]

1047. Tolfenamic Acid 1A diffusion extracellular to periplasm
   Tolfenamic Acid 1A [extracellular space] ⇌ Tolfenamic Acid 1A [periplasm]

1048. beta-glucuronidase reaction product export Tolfenamic Acid 1B, periplasmatic
   Tolfenamic Acid 1B [cytosol] → Tolfenamic Acid 1B [periplasm]

1049. Tolfenamic Acid 1B diffusion extracellular to periplasm
   Tolfenamic Acid 1B [extracellular space] ⇌ Tolfenamic Acid 1B [periplasm]

1050. beta-glucuronidase reaction product export Tolfenamic Acid 1X, periplasmatic
   Tolfenamic Acid 1X [cytosol] → Tolfenamic Acid 1X [periplasm]

1051. Tolfenamic Acid 1X diffusion extracellular to periplasm
   Tolfenamic Acid 1X [extracellular space] ⇌ Tolfenamic Acid 1X [periplasm]

1052. beta-glucuronidase reaction product export Tolfenamic Acid 2A, periplasmatic
   Tolfenamic Acid 2A [cytosol] → Tolfenamic Acid 2A [periplasm]

1053. Tolfenamic Acid 2A diffusion extracellular to periplasm
   Tolfenamic Acid 2A [extracellular space] ⇌ Tolfenamic Acid 2A [periplasm]

1054. beta-glucuronidase reaction product export Tolfenamic Acid 2, periplasmatic
   Tolfenamic Acid 2 [cytosol] → Tolfenamic Acid 2 [periplasm]

1055. Tolfenamic Acid 2 diffusion extracellular to periplasm
   Tolfenamic Acid 2 [extracellular space] ⇌ Tolfenamic Acid 2 [periplasm]

1056. beta-glucuronidase reaction product export Tolfenamic Acid 3, periplasmatic
   Tolfenamic Acid 3 [cytosol] → Tolfenamic Acid 3 [periplasm]

1057. Tolfenamic Acid 3 diffusion extracellular to periplasm
   Tolfenamic Acid 3 [extracellular space] ⇌ Tolfenamic Acid 3 [periplasm]

1058. beta-glucuronidase reaction product export Tolfenamic Acid 4, periplasmatic
   Tolfenamic Acid 4 [cytosol] → Tolfenamic Acid 4 [periplasm]

1059. Tolfenamic Acid 4 diffusion extracellular to periplasm
   Tolfenamic Acid 4 [extracellular space] ⇌ Tolfenamic Acid 4 [periplasm]

1060. N-(2-Hydroxymethyl-3-Chlorophenyl)-Anthranilic Acid  diffusion extracellular to periplasm
   N-(2-Hydroxymethyl-3-Chlorophenyl)-Anthranilic Acid [extracellular space] ⇌ N-(2-Hydroxymethyl-3-Chlorophenyl)-Anthranilic Acid [periplasm]

1061. Glucuronate transport in via proton symport N-(2-Hydroxymethyl-3-Chlorophenyl)-Anthranilic Acid, periplasmatic
   proton [periplasm] + N-(2-Hydroxymethyl-3-Chlorophenyl)-Anthranilic Acid [periplasm] → proton [cytosol] + N-(2-Hydroxymethyl-3-Chlorophenyl)-Anthranilic Acid [cytosol]

1062. N-(2-Hydroxymethyl-3-Chloro-4-Hydroxyphenyl)-Anthranilic Acid  diffusion extracellular to periplasm
   N-(2-Hydroxymethyl-3-Chloro-4-Hydroxyphenyl)-Anthranilic Acid [extracellular space] ⇌ N-(2-Hydroxymethyl-3-Chloro-4-Hydroxyphenyl)-Anthranilic Acid [periplasm]

1063. Glucuronate transport in via proton symport N-(2-Hydroxymethyl-3-Chloro-4-Hydroxyphenyl)-Anthranilic Acid, periplasmatic
   proton [periplasm] + N-(2-Hydroxymethyl-3-Chloro-4-Hydroxyphenyl)-Anthranilic Acid [periplasm] → proton [cytosol] + N-(2-Hydroxymethyl-3-Chloro-4-Hydroxyphenyl)-Anthranilic Acid [cytosol]

1064. N-(2-Formyl-3-Chlorophenyl) Anthranilic Acid  diffusion extracellular to periplasm
   N-(2-Formyl-3-Chlorophenyl) Anthranilic Acid [extracellular space] ⇌ N-(2-Formyl-3-Chlorophenyl) Anthranilic Acid [periplasm]

1065. Glucuronate transport in via proton symport N-(2-Formyl-3-Chlorophenyl) Anthranilic Acid, periplasmatic
   proton [periplasm] + N-(2-Formyl-3-Chlorophenyl) Anthranilic Acid [periplasm] → proton [cytosol] + N-(2-Formyl-3-Chlorophenyl) Anthranilic Acid [cytosol]

1066. Tolfenamic Acid M4A diffusion extracellular to periplasm
   Tolfenamic Acid M4A [extracellular space] ⇌ Tolfenamic Acid M4A [periplasm]

1067. Glucuronate transport in via proton symport Tolfenamic Acid M4A, periplasmatic
   proton [periplasm] + Tolfenamic Acid M4A [periplasm] → proton [cytosol] + Tolfenamic Acid M4A [cytosol]

1068. N-(2-Methyl-3- Chloro-4-Hydroxyphenyl)-Anthranilic Acid  diffusion extracellular to periplasm
   N-(2-Methyl-3- Chloro-4-Hydroxyphenyl)-Anthranilic Acid [extracellular space] ⇌ N-(2-Methyl-3- Chloro-4-Hydroxyphenyl)-Anthranilic Acid [periplasm]

1069. Glucuronate transport in via proton symport N-(2-Methyl-3- Chloro-4-Hydroxyphenyl)-Anthranilic Acid, periplasmatic
   proton [periplasm] + N-(2-Methyl-3- Chloro-4-Hydroxyphenyl)-Anthranilic Acid [periplasm] → proton [cytosol] + N-(2-Methyl-3- Chloro-4-Hydroxyphenyl)-Anthranilic Acid [cytosol]

1070. Tolfenamic Acid M5A diffusion extracellular to periplasm
   Tolfenamic Acid M5A [extracellular space] ⇌ Tolfenamic Acid M5A [periplasm]

1071. Glucuronate transport in via proton symport Tolfenamic Acid M5A, periplasmatic
   proton [periplasm] + Tolfenamic Acid M5A [periplasm] → proton [cytosol] + Tolfenamic Acid M5A [cytosol]

1072. Tolfenamic Acid M5B diffusion extracellular to periplasm
   Tolfenamic Acid M5B [extracellular space] ⇌ Tolfenamic Acid M5B [periplasm]

1073. Glucuronate transport in via proton symport Tolfenamic Acid M5B, periplasmatic
   proton [periplasm] + Tolfenamic Acid M5B [periplasm] → proton [cytosol] + Tolfenamic Acid M5B [cytosol]

1074. N-(2-Methyl-3-Chloro-5-Hydroxyphenyl)-Anthranilic Acid  diffusion extracellular to periplasm
   N-(2-Methyl-3-Chloro-5-Hydroxyphenyl)-Anthranilic Acid [extracellular space] ⇌ N-(2-Methyl-3-Chloro-5-Hydroxyphenyl)-Anthranilic Acid [periplasm]

1075. Glucuronate transport in via proton symport N-(2-Methyl-3-Chloro-5-Hydroxyphenyl)-Anthranilic Acid, periplasmatic
   proton [periplasm] + N-(2-Methyl-3-Chloro-5-Hydroxyphenyl)-Anthranilic Acid [periplasm] → proton [cytosol] + N-(2-Methyl-3-Chloro-5-Hydroxyphenyl)-Anthranilic Acid [cytosol]

1076. beta-glucuronidase reaction product export N-(2-Methyl-3-Chloro-5-Hydroxyphenyl)-Anthranilic Acid, periplasmatic
   N-(2-Methyl-3-Chloro-5-Hydroxyphenyl)-Anthranilic Acid [cytosol] → N-(2-Methyl-3-Chloro-5-Hydroxyphenyl)-Anthranilic Acid [periplasm]

1077. N-(2-Carboxy-3-Chlorophenyl)-Anthranilic Acid  diffusion extracellular to periplasm
   N-(2-Carboxy-3-Chlorophenyl)-Anthranilic Acid [extracellular space] ⇌ N-(2-Carboxy-3-Chlorophenyl)-Anthranilic Acid [periplasm]

1078. Glucuronate transport in via proton symport N-(2-Carboxy-3-Chlorophenyl)-Anthranilic Acid, periplasmatic
   proton [periplasm] + N-(2-Carboxy-3-Chlorophenyl)-Anthranilic Acid [periplasm] → proton [cytosol] + N-(2-Carboxy-3-Chlorophenyl)-Anthranilic Acid [cytosol]

1079. N-(2-Methyl-3-Chloro-4-Metoxyphenyl)-Anthranilic Acid  diffusion extracellular to periplasm
   N-(2-Methyl-3-Chloro-4-Metoxyphenyl)-Anthranilic Acid [extracellular space] ⇌ N-(2-Methyl-3-Chloro-4-Metoxyphenyl)-Anthranilic Acid [periplasm]

1080. Glucuronate transport in via proton symport N-(2-Methyl-3-Chloro-4-Metoxyphenyl)-Anthranilic Acid, periplasmatic
   proton [periplasm] + N-(2-Methyl-3-Chloro-4-Metoxyphenyl)-Anthranilic Acid [periplasm] → proton [cytosol] + N-(2-Methyl-3-Chloro-4-Metoxyphenyl)-Anthranilic Acid [cytosol]

1081. beta-glucuronidase reaction product export Tolfenamic Acid, periplasmatic
   Tolfenamic Acid [cytosol] → Tolfenamic Acid [periplasm]

1082. Tolfenamic Acid diffusion extracellular to periplasm
   Tolfenamic Acid [extracellular space] ⇌ Tolfenamic Acid [periplasm]

1083. Telmisartan Glucuronide diffusion extracellular to periplasm
   Telmisartan Glucuronide [extracellular space] ⇌ Telmisartan Glucuronide [periplasm]

1084. Glucuronate transport in via proton symport Telmisartan Glucuronide, periplasmatic
   proton [periplasm] + Telmisartan Glucuronide [periplasm] → proton [cytosol] + Telmisartan Glucuronide [cytosol]

1085. beta-glucuronidase reaction product export Telmisartan, periplasmatic
   Telmisartan [cytosol] → Telmisartan [periplasm]

1086. Telmisartan diffusion extracellular to periplasm
   Telmisartan [extracellular space] ⇌ Telmisartan [periplasm]

1087. beta-glucuronidase reaction product export thiomethyl-conjugate-acetaminophen, periplasmatic
   thiomethyl-conjugate-acetaminophen [cytosol] → thiomethyl-conjugate-acetaminophen [periplasm]

1088. thiomethyl-conjugate-acetaminophen diffusion extracellular to periplasm
   thiomethyl-conjugate-acetaminophen [extracellular space] ⇌ thiomethyl-conjugate-acetaminophen [periplasm]

1089. Trimethylamine N-oxide diffusion extracellular to periplasm
   Trimethylamine N-oxide [extracellular space] ⇌ Trimethylamine N-oxide [periplasm]

1090. trimethylamine diffusion extracellular to periplasm
   trimethylamine [extracellular space] ⇌ trimethylamine [periplasm]

1091. Tolcapone N-Acetyl Amino Glucuronide diffusion extracellular to periplasm
   Tolcapone N-Acetyl Amino Glucuronide [extracellular space] ⇌ Tolcapone N-Acetyl Amino Glucuronide [periplasm]

1092. Glucuronate transport in via proton symport Tolcapone N-Acetyl Amino Glucuronide, periplasmatic
   proton [periplasm] + Tolcapone N-Acetyl Amino Glucuronide [periplasm] → proton [cytosol] + Tolcapone N-Acetyl Amino Glucuronide [cytosol]

1093. beta-glucuronidase reaction product export Tolcapone N-Acetyl Amino Metabolite, periplasmatic
   Tolcapone N-Acetyl Amino Metabolite [cytosol] → Tolcapone N-Acetyl Amino Metabolite [periplasm]

1094. Tolcapone N-Acetyl Amino Metabolite diffusion extracellular to periplasm
   Tolcapone N-Acetyl Amino Metabolite [extracellular space] ⇌ Tolcapone N-Acetyl Amino Metabolite [periplasm]

1095. Tolcapone Amine Glucuronide diffusion extracellular to periplasm
   Tolcapone Amine Glucuronide [extracellular space] ⇌ Tolcapone Amine Glucuronide [periplasm]

1096. Glucuronate transport in via proton symport Tolcapone Amine Glucuronide, periplasmatic
   proton [periplasm] + Tolcapone Amine Glucuronide [periplasm] → proton [cytosol] + Tolcapone Amine Glucuronide [cytosol]

1097. beta-glucuronidase reaction product export Tolcapone Amine Derivative, periplasmatic
   Tolcapone Amine Derivative [cytosol] → Tolcapone Amine Derivative [periplasm]

1098. Tolcapone Amine Derivative diffusion extracellular to periplasm
   Tolcapone Amine Derivative [extracellular space] ⇌ Tolcapone Amine Derivative [periplasm]

1099. Tolcapone 3-Beta-D-Glucuronide diffusion extracellular to periplasm
   Tolcapone 3-Beta-D-Glucuronide [extracellular space] ⇌ Tolcapone 3-Beta-D-Glucuronide [periplasm]

1100. Glucuronate transport in via proton symport Tolcapone 3-Beta-D-Glucuronide, periplasmatic
   proton [periplasm] + Tolcapone 3-Beta-D-Glucuronide [periplasm] → proton [cytosol] + Tolcapone 3-Beta-D-Glucuronide [cytosol]

1101. beta-glucuronidase reaction product export Tolcapone?Ñ?è, periplasmatic
   Tolcapone [cytosol] → Tolcapone [periplasm]

1102. Tolcapone?Ñ?è diffusion extracellular to periplasm
   Tolcapone [extracellular space] ⇌ Tolcapone [periplasm]

1103. beta-glucuronidase reaction product export Tempol Hydroxylamine, periplasmatic
   Tempol Hydroxylamine [cytosol] → Tempol Hydroxylamine [periplasm]

1104. Tempol Hydroxylamine diffusion extracellular to periplasm
   Tempol Hydroxylamine [extracellular space] ⇌ Tempol Hydroxylamine [periplasm]

1105. Tempol 1-O-Glucuronide And 4-O-Glucoside diffusion extracellular to periplasm
   Tempol 1-O-Glucuronide And 4-O-Glucoside [extracellular space] ⇌ Tempol 1-O-Glucuronide And 4-O-Glucoside [periplasm]

1106. Glucuronate transport in via proton symport Tempol 1-O-Glucuronide And 4-O-Glucoside, periplasmatic
   proton [periplasm] + Tempol 1-O-Glucuronide And 4-O-Glucoside [periplasm] → proton [cytosol] + Tempol 1-O-Glucuronide And 4-O-Glucoside [cytosol]

1107. Tempol 4-O-Glucuronide diffusion extracellular to periplasm
   Tempol 4-O-Glucuronide [extracellular space] ⇌ Tempol 4-O-Glucuronide [periplasm]

1108. Glucuronate transport in via proton symport Tempol 4-O-Glucuronide, periplasmatic
   proton [periplasm] + Tempol 4-O-Glucuronide [periplasm] → proton [cytosol] + Tempol 4-O-Glucuronide [cytosol]

1109. beta-glucuronidase reaction product export Tempol 4-O-Glucoside, periplasmatic
   Tempol 4-O-Glucoside [cytosol] → Tempol 4-O-Glucoside [periplasm]

1110. Tempol 4-O-Glucoside diffusion extracellular to periplasm
   Tempol 4-O-Glucoside [extracellular space] ⇌ Tempol 4-O-Glucoside [periplasm]

1111. Trehalose diffusion extracellular to periplasm
   Trehalose [extracellular space] ⇌ Trehalose [periplasm]

1112. trehalose transport via PEP:Pyr PTS, periplasmatic, EC 2.7.1.69
   Phosphoenolpyruvate [cytosol] + Trehalose [periplasm] → Pyruvate [cytosol] + alpha,alpha-Trehalose 6-phosphate [cytosol]

1113. L-tryptophan diffusion extracellular to periplasm
   L-tryptophan [extracellular space] ⇌ L-tryptophan [periplasm]

1114. L-tryptophan reversible transport via proton symport, periplasmatic
   proton [periplasm] + L-tryptophan [periplasm] ⇌ proton [cytosol] + L-tryptophan [cytosol]

1115. thiomethyl-sulphoxide-acetaminophen-glucuronide diffusion extracellular to periplasm
   thiomethyl-sulphoxide-acetaminophen-glucuronide [extracellular space] ⇌ thiomethyl-sulphoxide-acetaminophen-glucuronide [periplasm]

1116. Glucuronate transport in via proton symport thiomethyl-sulphoxide-acetaminophen-glucuronide, periplasmatic
   proton [periplasm] + thiomethyl-sulphoxide-acetaminophen-glucuronide [periplasm] → proton [cytosol] + thiomethyl-sulphoxide-acetaminophen-glucuronide [cytosol]

1117. thiosulfate(2-) diffusion extracellular to periplasm
   thiosulfate(2-) [extracellular space] ⇌ thiosulfate(2-) [periplasm]

1118. thiosulfate transport via ABC system, periplasmatic, EC 3.6.3.25
   ATP [cytosol] + Water [cytosol] + thiosulfate(2-) [periplasm] → ADP [cytosol] + proton [cytosol] + hydrogenphosphate [cytosol] + thiosulfate(2-) [cytosol]

1119. tetradecanoate (n-C14:0) diffusion extracellular to periplasm
   tetradecanoate (n-C14:0) [extracellular space] ⇌ tetradecanoate (n-C14:0) [periplasm]

1120. Tetradecanoate transport via proton symport, periplasmatic
   proton [periplasm] + tetradecanoate (n-C14:0) [periplasm] → proton [cytosol] + tetradecanoate (n-C14:0) [cytosol]

1121. L-tyrosine diffusion extracellular to periplasm
   L-tyrosine [extracellular space] ⇌ L-tyrosine [periplasm]

1122. L-tyrosine reversible transport via proton symport, periplasmatic
   proton [periplasm] + L-tyrosine [periplasm] ⇌ proton [cytosol] + L-tyrosine [cytosol]

1123. uracil diffusion extracellular to periplasm
   uracil [extracellular space] ⇌ uracil [periplasm]

1124. uracil transport in via proton symport, periplasmatic
   proton [periplasm] + uracil [periplasm] → proton [cytosol] + uracil [cytosol]

1125. Uridine diffusion extracellular to periplasm
   Uridine [extracellular space] ⇌ Uridine [periplasm]

1126. Uridine Transport in via Proton Symport Reversible, periplasmatic
   proton [periplasm] + Uridine [periplasm] ⇌ proton [cytosol] + Uridine [cytosol]

1127. L-valine diffusion extracellular to periplasm
   L-valine [extracellular space] ⇌ L-valine [periplasm]

1128. L-valine transport via ABC system, periplasmatic
   ATP [cytosol] + Water [cytosol] + L-valine [periplasm] → ADP [cytosol] + proton [cytosol] + hydrogenphosphate [cytosol] + L-valine [cytosol]

1129. L-valine reversible transport via proton symport, periplasmatic
   proton [periplasm] + L-valine [periplasm] ⇌ proton [cytosol] + L-valine [cytosol]

1130. Xanthine diffusion extracellular to periplasm
   Xanthine [extracellular space] ⇌ Xanthine [periplasm]

1131. xanthine transport in via proton symport, periplasmatic
   proton [periplasm] + Xanthine [periplasm] → proton [cytosol] + Xanthine [cytosol]

1132. xanthosine diffusion extracellular to periplasm
   xanthosine [extracellular space] ⇌ xanthosine [periplasm]

1133. Xanthosine transport via proton symport (periplasm), periplasmatic
   proton [periplasm] + xanthosine [periplasm] ⇌ proton [cytosol] + xanthosine [cytosol]

1134. aldehydo-D-xylose diffusion extracellular to periplasm
   aldehydo-D-xylose [extracellular space] ⇌ aldehydo-D-xylose [periplasm]

1135. D-xylose transport via ABC system, periplasmatic
   ATP [cytosol] + Water [cytosol] + aldehydo-D-xylose [periplasm] → ADP [cytosol] + proton [cytosol] + hydrogenphosphate [cytosol] + aldehydo-D-xylose [cytosol]

1136. D-Xylose Reversible Transport, periplasmatic
   aldehydo-D-xylose [periplasm] ⇌ aldehydo-D-xylose [cytosol]

1137. Zinc diffusion extracellular to periplasm
   Zinc [extracellular space] ⇌ Zinc [periplasm]

1138. zinc transport via ABC system, periplasmatic, EC 3.6.3.5
   ATP [cytosol] + Water [cytosol] + Zinc [periplasm] → ADP [cytosol] + proton [cytosol] + hydrogenphosphate [cytosol] + Zinc [cytosol]

Subsystem: Transport, periplasmatic